A KEGG organism pathway
Organism: Thalassomonas haliotis (Prokaryotes > Bacteria > other Gammaproteobacteria > Thalassomonas)
Genes are placed on KEGG's reference pathway by orthology. The organism may not use every step.

## Reaction sequence 1
Step 1: Acetyl-[acyl-carrier protein] + Malonyl-[acyl-carrier protein] => Acetoacetyl-[acp]. Acetyl-[acyl-carrier protein] + Malonyl-[acyl-carrier protein] <=> Acetoacetyl-[acp] + CO2 + Acyl-carrier protein (R04355, EC 2.3.1.179, 2.3.1.41). Catalysed by 3-oxoacyl-[acyl-carrier-protein] synthase I: fabB (H3N35_09275); 3-oxoacyl-[acyl-carrier-protein] synthase II: fabF (H3N35_15890).
Step 2: Acetoacetyl-[acp] => (3R)-3-Hydroxybutanoyl-[acyl-carrier protein]. (3R)-3-Hydroxybutanoyl-[acyl-carrier protein] + NADP+ <=> Acetoacetyl-[acp] + NADPH + H+ (R04533, EC 1.1.1.100). Catalysed by 3-oxoacyl-[acyl-carrier protein] reductase: fabG (H3N35_15900), H3N35_16595, H3N35_18140, H3N35_19945.
Step 3: (3R)-3-Hydroxybutanoyl-[acyl-carrier protein] => But-2-enoyl-[acyl-carrier protein]. (3R)-3-Hydroxybutanoyl-[acyl-carrier protein] <=> But-2-enoyl-[acyl-carrier protein] + H2O (R04428, EC 4.2.1.59). Catalysed by 3-hydroxyacyl-[acyl-carrier protein] dehydratase / trans-2-decenoyl-[acyl-carrier protein] isomerase: fabA (H3N35_12250); 3-hydroxyacyl-[acyl-carrier-protein] dehydratase: fabZ (H3N35_19435).
Step 4: But-2-enoyl-[acyl-carrier protein] => Butyryl-[acp]. Butyryl-[acp] + NAD+ <=> But-2-enoyl-[acyl-carrier protein] + NADH + H+ (R04429, EC 1.3.1.9). Catalysed by enoyl-[acyl-carrier protein] reductase / trans-2-enoyl-CoA reductase (NAD+): H3N35_22135.
Step 5: Butyryl-[acp] + Malonyl-[acyl-carrier protein] => 3-Oxohexanoyl-[acp]. Butyryl-[acp] + Malonyl-[acyl-carrier protein] <=> 3-Oxohexanoyl-[acp] + CO2 + Acyl-carrier protein (R04952, EC 2.3.1.179, 2.3.1.41). Catalysed by 3-oxoacyl-[acyl-carrier-protein] synthase I: fabB; 3-oxoacyl-[acyl-carrier-protein] synthase II: fabF.
Step 6: 3-Oxohexanoyl-[acp] => (3R)-3-Hydroxyhexanoyl-[acyl-carrier protein]. (3R)-3-Hydroxyhexanoyl-[acyl-carrier protein] + NADP+ <=> 3-Oxohexanoyl-[acp] + NADPH + H+ (R04953, EC 1.1.1.100). Catalysed by 3-oxoacyl-[acyl-carrier protein] reductase: fabG, H3N35_16595, H3N35_18140, H3N35_19945.
Step 7: (3R)-3-Hydroxyhexanoyl-[acyl-carrier protein] => trans-Hex-2-enoyl-[acp]. (3R)-3-Hydroxyhexanoyl-[acyl-carrier protein] <=> trans-Hex-2-enoyl-[acp] + H2O (R04954, EC 4.2.1.59). Catalysed by 3-hydroxyacyl-[acyl-carrier protein] dehydratase / trans-2-decenoyl-[acyl-carrier protein] isomerase: fabA; 3-hydroxyacyl-[acyl-carrier-protein] dehydratase: fabZ.
Step 8: trans-Hex-2-enoyl-[acp] => Hexanoyl-[acp]. Hexanoyl-[acp] + NAD+ <=> trans-Hex-2-enoyl-[acp] + NADH + H+ (R04955, EC 1.3.1.9). Catalysed by enoyl-[acyl-carrier protein] reductase / trans-2-enoyl-CoA reductase (NAD+): H3N35_22135.
Step 9: Hexanoyl-[acp] + Malonyl-[acyl-carrier protein] => 3-Oxooctanoyl-[acp]. Hexanoyl-[acp] + Malonyl-[acyl-carrier protein] <=> 3-Oxooctanoyl-[acp] + CO2 + Acyl-carrier protein (R04957, EC 2.3.1.179, 2.3.1.41). Catalysed by 3-oxoacyl-[acyl-carrier-protein] synthase I: fabB; 3-oxoacyl-[acyl-carrier-protein] synthase II: fabF.
Step 10: 3-Oxooctanoyl-[acp] => (3R)-3-Hydroxyoctanoyl-[acyl-carrier protein]. (3R)-3-Hydroxyoctanoyl-[acyl-carrier protein] + NADP+ <=> 3-Oxooctanoyl-[acp] + NADPH + H+ (R04536, EC 1.1.1.100). Catalysed by 3-oxoacyl-[acyl-carrier protein] reductase: fabG, H3N35_16595, H3N35_18140, H3N35_19945.
Step 11: (3R)-3-Hydroxyoctanoyl-[acyl-carrier protein] => trans-Oct-2-enoyl-[acp]. (3R)-3-Hydroxyoctanoyl-[acyl-carrier protein] <=> trans-Oct-2-enoyl-[acp] + H2O (R04537, EC 4.2.1.59). Catalysed by 3-hydroxyacyl-[acyl-carrier protein] dehydratase / trans-2-decenoyl-[acyl-carrier protein] isomerase: fabA; 3-hydroxyacyl-[acyl-carrier-protein] dehydratase: fabZ.
Step 12: trans-Oct-2-enoyl-[acp] => Octanoyl-[acp]. Octanoyl-[acp] + NAD+ <=> trans-Oct-2-enoyl-[acp] + NADH + H+ (R04958, EC 1.3.1.9). Catalysed by enoyl-[acyl-carrier protein] reductase / trans-2-enoyl-CoA reductase (NAD+): H3N35_22135.
Step 13: Octanoyl-[acp] + Malonyl-[acyl-carrier protein] => 3-Oxodecanoyl-[acp]. Octanoyl-[acp] + Malonyl-[acyl-carrier protein] <=> 3-Oxodecanoyl-[acp] + CO2 + Acyl-carrier protein (R04960, EC 2.3.1.179, 2.3.1.41). Catalysed by 3-oxoacyl-[acyl-carrier-protein] synthase I: fabB; 3-oxoacyl-[acyl-carrier-protein] synthase II: fabF.
Step 14: 3-Oxodecanoyl-[acp] => (3R)-3-Hydroxydecanoyl-[acyl-carrier protein]. (3R)-3-Hydroxydecanoyl-[acyl-carrier protein] + NADP+ <=> 3-Oxodecanoyl-[acp] + NADPH (R04534, EC 1.1.1.100). Catalysed by 3-oxoacyl-[acyl-carrier protein] reductase: fabG, H3N35_16595, H3N35_18140, H3N35_19945.
Step 15: (3R)-3-Hydroxydecanoyl-[acyl-carrier protein] => trans-Dec-2-enoyl-[acp]. (3R)-3-Hydroxydecanoyl-[acyl-carrier protein] <=> trans-Dec-2-enoyl-[acp] + H2O (R04535, EC 4.2.1.59). Catalysed by 3-hydroxyacyl-[acyl-carrier protein] dehydratase / trans-2-decenoyl-[acyl-carrier protein] isomerase: fabA; 3-hydroxyacyl-[acyl-carrier-protein] dehydratase: fabZ.
Step 16: trans-Dec-2-enoyl-[acp] => Decanoyl-[acp]. Decanoyl-[acp] + NAD+ <=> trans-Dec-2-enoyl-[acp] + NADH + H+ (R04961, EC 1.3.1.9). Catalysed by enoyl-[acyl-carrier protein] reductase / trans-2-enoyl-CoA reductase (NAD+): H3N35_22135.
Step 17: Decanoyl-[acp] + Malonyl-[acyl-carrier protein] => 3-Oxododecanoyl-[acp]. Decanoyl-[acp] + Malonyl-[acyl-carrier protein] <=> 3-Oxododecanoyl-[acp] + CO2 + Acyl-carrier protein (R04963, EC 2.3.1.179, 2.3.1.41). Catalysed by 3-oxoacyl-[acyl-carrier-protein] synthase I: fabB; 3-oxoacyl-[acyl-carrier-protein] synthase II: fabF.
Step 18: 3-Oxododecanoyl-[acp] => (3R)-3-Hydroxydodecanoyl-[acyl-carrier protein]. (3R)-3-Hydroxydodecanoyl-[acyl-carrier protein] + NADP+ <=> 3-Oxododecanoyl-[acp] + NADPH + H+ (R04964, EC 1.1.1.100). Catalysed by 3-oxoacyl-[acyl-carrier protein] reductase: fabG, H3N35_16595, H3N35_18140, H3N35_19945.
Step 19: (3R)-3-Hydroxydodecanoyl-[acyl-carrier protein] => trans-Dodec-2-enoyl-[acp]. (3R)-3-Hydroxydodecanoyl-[acyl-carrier protein] <=> trans-Dodec-2-enoyl-[acp] + H2O (R04965, EC 4.2.1.59). Catalysed by 3-hydroxyacyl-[acyl-carrier protein] dehydratase / trans-2-decenoyl-[acyl-carrier protein] isomerase: fabA; 3-hydroxyacyl-[acyl-carrier-protein] dehydratase: fabZ.
Step 20: trans-Dodec-2-enoyl-[acp] => Dodecanoyl-[acyl-carrier protein]. Dodecanoyl-[acyl-carrier protein] + NAD+ <=> trans-Dodec-2-enoyl-[acp] + NADH + H+ (R04724, EC 1.3.1.9). Catalysed by enoyl-[acyl-carrier protein] reductase / trans-2-enoyl-CoA reductase (NAD+): H3N35_22135.
Step 21: Dodecanoyl-[acyl-carrier protein] + Malonyl-[acyl-carrier protein] => 3-Oxotetradecanoyl-[acp]. Dodecanoyl-[acyl-carrier protein] + Malonyl-[acyl-carrier protein] <=> 3-Oxotetradecanoyl-[acp] + CO2 + Acyl-carrier protein (R04726, EC 2.3.1.179, 2.3.1.41). Catalysed by 3-oxoacyl-[acyl-carrier-protein] synthase I: fabB; 3-oxoacyl-[acyl-carrier-protein] synthase II: fabF.
Step 22: 3-Oxotetradecanoyl-[acp] => (3R)-3-Hydroxytetradecanoyl-[acyl-carrier protein]. (3R)-3-Hydroxytetradecanoyl-[acyl-carrier protein] + NADP+ <=> 3-Oxotetradecanoyl-[acp] + NADPH + H+ (R04566, EC 1.1.1.100). Catalysed by 3-oxoacyl-[acyl-carrier protein] reductase: fabG, H3N35_16595, H3N35_18140, H3N35_19945.
Step 23: (3R)-3-Hydroxytetradecanoyl-[acyl-carrier protein] => trans-Tetradec-2-enoyl-[acp]. (3R)-3-Hydroxytetradecanoyl-[acyl-carrier protein] <=> trans-Tetradec-2-enoyl-[acp] + H2O (R04568, EC 4.2.1.59). Catalysed by 3-hydroxyacyl-[acyl-carrier protein] dehydratase / trans-2-decenoyl-[acyl-carrier protein] isomerase: fabA; 3-hydroxyacyl-[acyl-carrier-protein] dehydratase: fabZ.
Step 24: trans-Tetradec-2-enoyl-[acp] => Tetradecanoyl-[acp]. Tetradecanoyl-[acp] + NAD+ <=> trans-Tetradec-2-enoyl-[acp] + NADH + H+ (R04966, EC 1.3.1.9). Catalysed by enoyl-[acyl-carrier protein] reductase / trans-2-enoyl-CoA reductase (NAD+): H3N35_22135.
Step 25: Tetradecanoyl-[acp] + Malonyl-[acyl-carrier protein] => 3-Oxohexadecanoyl-[acp]. Tetradecanoyl-[acp] + Malonyl-[acyl-carrier protein] <=> 3-Oxohexadecanoyl-[acp] + CO2 + Acyl-carrier protein (R04968, EC 2.3.1.179, 2.3.1.41). Catalysed by 3-oxoacyl-[acyl-carrier-protein] synthase I: fabB; 3-oxoacyl-[acyl-carrier-protein] synthase II: fabF.
Step 26: 3-Oxohexadecanoyl-[acp] => (3R)-3-Hydroxypalmitoyl-[acyl-carrier protein]. (3R)-3-Hydroxypalmitoyl-[acyl-carrier protein] + NADP+ <=> 3-Oxohexadecanoyl-[acp] + NADPH + H+ (R04543, EC 1.1.1.100). Catalysed by 3-oxoacyl-[acyl-carrier protein] reductase: fabG, H3N35_16595, H3N35_18140, H3N35_19945.
Step 27: (3R)-3-Hydroxypalmitoyl-[acyl-carrier protein] => trans-Hexadec-2-enoyl-[acp]. (3R)-3-Hydroxypalmitoyl-[acyl-carrier protein] <=> trans-Hexadec-2-enoyl-[acp] + H2O (R04544, EC 4.2.1.59). Catalysed by 3-hydroxyacyl-[acyl-carrier protein] dehydratase / trans-2-decenoyl-[acyl-carrier protein] isomerase: fabA; 3-hydroxyacyl-[acyl-carrier-protein] dehydratase: fabZ.
Step 28: trans-Hexadec-2-enoyl-[acp] => Hexadecanoyl-[acp]. Hexadecanoyl-[acp] + NAD+ <=> trans-Hexadec-2-enoyl-[acp] + NADH + H+ (R04969, EC 1.3.1.9). Catalysed by enoyl-[acyl-carrier protein] reductase / trans-2-enoyl-CoA reductase (NAD+): H3N35_22135.

## Reaction sequence 2 (genes listed for only part of it)
Step 1: Palmitoyl-CoA => trans-Hexadec-2-enoyl-CoA. Palmitoyl-CoA + FAD <=> trans-Hexadec-2-enoyl-CoA + FADH2 (R01279, EC 1.3.8.7, 1.3.8.8, 1.3.99.-). Catalysed by acyl-CoA dehydrogenase: H3N35_16245; long-chain-acyl-CoA dehydrogenase: H3N35_08845; acyl-CoA dehydrogenase: H3N35_17365.
Step 2: trans-Hexadec-2-enoyl-CoA <=> (S)-3-Hydroxyhexadecanoyl-CoA. (S)-3-Hydroxyhexadecanoyl-CoA <=> trans-Hexadec-2-enoyl-CoA + H2O (R04738, EC 4.2.1.17). Catalysed by 3-hydroxyacyl-CoA dehydrogenase / enoyl-CoA hydratase / 3-hydroxybutyryl-CoA epimerase: fadJ (H3N35_07730), H3N35_08840; 3-hydroxyacyl-CoA dehydrogenase / enoyl-CoA hydratase / 3-hydroxybutyryl-CoA epimerase / enoyl-CoA isomerase: fadB (H3N35_23040).
Step 3: (S)-3-Hydroxyhexadecanoyl-CoA <=> 3-Oxopalmitoyl-CoA. (S)-3-Hydroxyhexadecanoyl-CoA + NAD+ <=> 3-Oxopalmitoyl-CoA + NADH + H+ (R04737, EC 1.1.1.35). Catalysed by 3-hydroxyacyl-CoA dehydrogenase / enoyl-CoA hydratase / 3-hydroxybutyryl-CoA epimerase: fadJ, H3N35_08840; 3-hydroxyacyl-CoA dehydrogenase / enoyl-CoA hydratase / 3-hydroxybutyryl-CoA epimerase / enoyl-CoA isomerase: fadB.
Step 4: 3-Oxopalmitoyl-CoA <=> Tetradecanoyl-CoA + Acetyl-CoA. Tetradecanoyl-CoA + Acetyl-CoA <=> CoA + 3-Oxopalmitoyl-CoA (R03991, EC 2.3.1.16). Catalysed by acetyl-CoA acyltransferase: fadI (H3N35_07725), fadA (H3N35_23035).
Step 5: Tetradecanoyl-CoA => trans-Tetradec-2-enoyl-CoA. Tetradecanoyl-CoA + FAD <=> trans-Tetradec-2-enoyl-CoA + FADH2 (R03990, EC 1.3.8.7, 1.3.8.8, 1.3.99.-). Catalysed by acyl-CoA dehydrogenase: H3N35_16245; long-chain-acyl-CoA dehydrogenase: H3N35_08845; acyl-CoA dehydrogenase: H3N35_17365.
Step 6: trans-Tetradec-2-enoyl-CoA <=> (S)-3-Hydroxytetradecanoyl-CoA. (S)-3-Hydroxytetradecanoyl-CoA <=> trans-Tetradec-2-enoyl-CoA + H2O (R04740, EC 4.2.1.17). Catalysed by 3-hydroxyacyl-CoA dehydrogenase / enoyl-CoA hydratase / 3-hydroxybutyryl-CoA epimerase: fadJ, H3N35_08840; 3-hydroxyacyl-CoA dehydrogenase / enoyl-CoA hydratase / 3-hydroxybutyryl-CoA epimerase / enoyl-CoA isomerase: fadB.
Step 7: (S)-3-Hydroxytetradecanoyl-CoA <=> 3-Oxotetradecanoyl-CoA. (S)-3-Hydroxytetradecanoyl-CoA + NAD+ <=> 3-Oxotetradecanoyl-CoA + NADH (R04739, EC 1.1.1.35). Catalysed by 3-hydroxyacyl-CoA dehydrogenase / enoyl-CoA hydratase / 3-hydroxybutyryl-CoA epimerase: fadJ, H3N35_08840; 3-hydroxyacyl-CoA dehydrogenase / enoyl-CoA hydratase / 3-hydroxybutyryl-CoA epimerase / enoyl-CoA isomerase: fadB.
Step 8: 3-Oxotetradecanoyl-CoA <=> Lauroyl-CoA + Acetyl-CoA. Lauroyl-CoA + Acetyl-CoA <=> CoA + 3-Oxotetradecanoyl-CoA (R03858, EC 2.3.1.16). Catalysed by acetyl-CoA acyltransferase: fadI, fadA.
Step 9: Lauroyl-CoA => 2-trans-Dodecenoyl-CoA. Lauroyl-CoA + FAD <=> 2-trans-Dodecenoyl-CoA + FADH2 (R03857, EC 1.3.8.7, 1.3.8.8, 1.3.99.-). Catalysed by acyl-CoA dehydrogenase: H3N35_16245; long-chain-acyl-CoA dehydrogenase: H3N35_08845; acyl-CoA dehydrogenase: H3N35_17365.
Step 10: 2-trans-Dodecenoyl-CoA <=> (S)-3-Hydroxydodecanoyl-CoA. (S)-3-Hydroxydodecanoyl-CoA <=> 2-trans-Dodecenoyl-CoA + H2O (R04170, EC 4.2.1.17). Catalysed by 3-hydroxyacyl-CoA dehydrogenase / enoyl-CoA hydratase / 3-hydroxybutyryl-CoA epimerase: fadJ, H3N35_08840; 3-hydroxyacyl-CoA dehydrogenase / enoyl-CoA hydratase / 3-hydroxybutyryl-CoA epimerase / enoyl-CoA isomerase: fadB.
Step 11: (S)-3-Hydroxydodecanoyl-CoA <=> 3-Oxododecanoyl-CoA. (S)-3-Hydroxydodecanoyl-CoA + NAD+ <=> 3-Oxododecanoyl-CoA + NADH + H+ (R04741, EC 1.1.1.35). Catalysed by 3-hydroxyacyl-CoA dehydrogenase / enoyl-CoA hydratase / 3-hydroxybutyryl-CoA epimerase: fadJ, H3N35_08840; 3-hydroxyacyl-CoA dehydrogenase / enoyl-CoA hydratase / 3-hydroxybutyryl-CoA epimerase / enoyl-CoA isomerase: fadB.
Step 12: 3-Oxododecanoyl-CoA <=> Decanoyl-CoA + Acetyl-CoA. Decanoyl-CoA + Acetyl-CoA <=> CoA + 3-Oxododecanoyl-CoA (R04742, EC 2.3.1.16). Catalysed by acetyl-CoA acyltransferase: fadI, fadA.
Step 13: Decanoyl-CoA => trans-Dec-2-enoyl-CoA. Decanoyl-CoA + FAD <=> trans-Dec-2-enoyl-CoA + FADH2 (R04754, EC 1.3.8.7, 1.3.8.8, 1.3.99.-). Catalysed by acyl-CoA dehydrogenase: H3N35_16245; long-chain-acyl-CoA dehydrogenase: H3N35_08845; acyl-CoA dehydrogenase: H3N35_17365.
Step 14: trans-Dec-2-enoyl-CoA <=> (S)-Hydroxydecanoyl-CoA. (S)-Hydroxydecanoyl-CoA <=> trans-Dec-2-enoyl-CoA + H2O (R04744, EC 4.2.1.17). Catalysed by 3-hydroxyacyl-CoA dehydrogenase / enoyl-CoA hydratase / 3-hydroxybutyryl-CoA epimerase: fadJ, H3N35_08840; 3-hydroxyacyl-CoA dehydrogenase / enoyl-CoA hydratase / 3-hydroxybutyryl-CoA epimerase / enoyl-CoA isomerase: fadB.
Step 15: (S)-Hydroxydecanoyl-CoA <=> 3-Oxodecanoyl-CoA. Reaction R04743. No gene is listed for this step.
Step 16: 3-Oxodecanoyl-CoA <=> Octanoyl-CoA + Acetyl-CoA. Octanoyl-CoA + Acetyl-CoA <=> CoA + 3-Oxodecanoyl-CoA (R03778, EC 2.3.1.16). Catalysed by acetyl-CoA acyltransferase: fadI, fadA.
Step 17: Octanoyl-CoA => trans-Oct-2-enoyl-CoA. Octanoyl-CoA + FAD <=> trans-Oct-2-enoyl-CoA + FADH2 (R03777, EC 1.3.8.7, 1.3.8.8, 1.3.99.-). Catalysed by acyl-CoA dehydrogenase: H3N35_16245; long-chain-acyl-CoA dehydrogenase: H3N35_08845; acyl-CoA dehydrogenase: H3N35_17365.
Step 18: trans-Oct-2-enoyl-CoA <=> (S)-3-Hydroxyoctanoyl-CoA. (S)-3-Hydroxyoctanoyl-CoA <=> trans-Oct-2-enoyl-CoA + H2O (R04746, EC 4.2.1.17). Catalysed by 3-hydroxyacyl-CoA dehydrogenase / enoyl-CoA hydratase / 3-hydroxybutyryl-CoA epimerase: fadJ, H3N35_08840; 3-hydroxyacyl-CoA dehydrogenase / enoyl-CoA hydratase / 3-hydroxybutyryl-CoA epimerase / enoyl-CoA isomerase: fadB.
Step 19: (S)-3-Hydroxyoctanoyl-CoA <=> 3-Oxooctanoyl-CoA. (S)-3-Hydroxyoctanoyl-CoA + NAD+ <=> 3-Oxooctanoyl-CoA + NADH + H+ (R04745, EC 1.1.1.35). Catalysed by 3-hydroxyacyl-CoA dehydrogenase / enoyl-CoA hydratase / 3-hydroxybutyryl-CoA epimerase: fadJ, H3N35_08840; 3-hydroxyacyl-CoA dehydrogenase / enoyl-CoA hydratase / 3-hydroxybutyryl-CoA epimerase / enoyl-CoA isomerase: fadB.
Step 20: 3-Oxooctanoyl-CoA <=> Hexanoyl-CoA + Acetyl-CoA. Hexanoyl-CoA + Acetyl-CoA <=> CoA + 3-Oxooctanoyl-CoA (R04747, EC 2.3.1.16). Catalysed by acetyl-CoA acyltransferase: fadI, fadA.
Step 21: Hexanoyl-CoA => trans-Hex-2-enoyl-CoA. Hexanoyl-CoA + FAD <=> trans-Hex-2-enoyl-CoA + FADH2 (R04751, EC 1.3.8.1, 1.3.8.7, 1.3.8.8, 1.3.99.-). Catalysed by butyryl-CoA dehydrogenase: H3N35_04000; acyl-CoA dehydrogenase: H3N35_16245; long-chain-acyl-CoA dehydrogenase: H3N35_08845; acyl-CoA dehydrogenase: H3N35_17365.
Step 22: trans-Hex-2-enoyl-CoA <=> (S)-Hydroxyhexanoyl-CoA. (S)-Hydroxyhexanoyl-CoA <=> trans-Hex-2-enoyl-CoA + H2O (R04749, EC 4.2.1.17). Catalysed by 3-hydroxyacyl-CoA dehydrogenase / enoyl-CoA hydratase / 3-hydroxybutyryl-CoA epimerase: fadJ, H3N35_08840; 3-hydroxyacyl-CoA dehydrogenase / enoyl-CoA hydratase / 3-hydroxybutyryl-CoA epimerase / enoyl-CoA isomerase: fadB.
Step 23: (S)-Hydroxyhexanoyl-CoA <=> 3-Oxohexanoyl-CoA. (S)-Hydroxyhexanoyl-CoA + NAD+ <=> 3-Oxohexanoyl-CoA + NADH + H+ (R04748, EC 1.1.1.35). Catalysed by 3-hydroxyacyl-CoA dehydrogenase / enoyl-CoA hydratase / 3-hydroxybutyryl-CoA epimerase: fadJ, H3N35_08840; 3-hydroxyacyl-CoA dehydrogenase / enoyl-CoA hydratase / 3-hydroxybutyryl-CoA epimerase / enoyl-CoA isomerase: fadB.
Step 24: 3-Oxohexanoyl-CoA <=> Butanoyl-CoA + Acetyl-CoA. Acetyl-CoA + Butanoyl-CoA <=> CoA + 3-Oxohexanoyl-CoA (R01177, EC 2.3.1.16, 2.3.1.9). Catalysed by acetyl-CoA C-acetyltransferase: H3N35_08835, H3N35_16620; acetyl-CoA acyltransferase: fadI, fadA.
Step 25: Butanoyl-CoA <=> Crotonoyl-CoA. Butanoyl-CoA + FAD <=> FADH2 + Crotonoyl-CoA (R01175, EC 1.3.8.1, 1.3.8.7, 1.3.99.-). Catalysed by butyryl-CoA dehydrogenase: H3N35_04000; acyl-CoA dehydrogenase: H3N35_16245; acyl-CoA dehydrogenase: H3N35_17365.
Step 26: Crotonoyl-CoA <=> (S)-3-Hydroxybutanoyl-CoA. (S)-3-Hydroxybutanoyl-CoA <=> Crotonoyl-CoA + H2O (R03026, EC 4.2.1.17). Catalysed by 3-hydroxyacyl-CoA dehydrogenase / enoyl-CoA hydratase / 3-hydroxybutyryl-CoA epimerase: fadJ, H3N35_08840; 3-hydroxyacyl-CoA dehydrogenase / enoyl-CoA hydratase / 3-hydroxybutyryl-CoA epimerase / enoyl-CoA isomerase: fadB.
Step 27: (S)-3-Hydroxybutanoyl-CoA <=> Acetoacetyl-CoA. (S)-3-Hydroxybutanoyl-CoA + NAD+ <=> Acetoacetyl-CoA + NADH + H+ (R01975, EC 1.1.1.35). Catalysed by 3-hydroxyacyl-CoA dehydrogenase / enoyl-CoA hydratase / 3-hydroxybutyryl-CoA epimerase: fadJ, H3N35_08840; 3-hydroxyacyl-CoA dehydrogenase / enoyl-CoA hydratase / 3-hydroxybutyryl-CoA epimerase / enoyl-CoA isomerase: fadB.
Step 28: Acetoacetyl-CoA <=> Acetyl-CoA. 2 Acetyl-CoA <=> CoA + Acetoacetyl-CoA (R00238, EC 2.3.1.16, 2.3.1.9). Catalysed by acetyl-CoA C-acetyltransferase: H3N35_08835, H3N35_16620; acetyl-CoA acyltransferase: fadI, fadA.

## Reaction sequence 3 (genes listed for only part of it)
Step 1: Acetyl-CoA => Malonyl-CoA. ATP + Acetyl-CoA + HCO3- <=> ADP + Orthophosphate + Malonyl-CoA (R00742, EC 6.4.1.2). Catalysed by acetyl-CoA carboxylase, biotin carboxylase subunit: accC (H3N35_22710); acetyl-CoA carboxylase carboxyl transferase subunit alpha: accA (H3N35_19410); acetyl-CoA carboxylase carboxyl transferase subunit beta: H3N35_09310; acetyl-CoA carboxylase biotin carboxyl carrier protein: H3N35_22705.
Step 2: Malonyl-CoA => Malonyl-[acyl-carrier protein]. Malonyl-CoA + Acyl-carrier protein <=> CoA + Malonyl-[acyl-carrier protein] (R01626, EC 2.3.1.39). Catalysed by [acyl-carrier-protein] S-malonyltransferase: fabD (H3N35_15905).
Step 3: From the substrate of step 1: Acetyl-CoA => Acetyl-[acyl-carrier protein]. Reaction R01624. No gene is listed for this step.
Step 4: Acetyl-[acyl-carrier protein] + Malonyl-[acyl-carrier protein] => Acetoacetyl-[acp]. Reaction R04355 (fabB, fabF), as in step 1 of reaction sequence 1.
Alternative to steps 3-4: Acetyl-CoA + Malonyl-[acyl-carrier protein] => Acetoacetyl-[acp]. Acetyl-CoA + Malonyl-[acyl-carrier protein] <=> Acetoacetyl-[acp] + CoA + CO2 (R10707, EC 2.3.1.180). Catalysed by 3-oxoacyl-[acyl-carrier-protein] synthase III: H3N35_01695; acetoacetyl-[acyl-carrier protein] synthase: H3N35_23095.

## Further reactions
Hexadecanoic acid => Palmitoyl-CoA. ATP + Hexadecanoic acid + CoA <=> AMP + Palmitoyl-CoA + Diphosphate (R01280, EC 6.2.1.3). Catalysed by long-chain-fatty-acid---CoA ligase: H3N35_06865, fadD (H3N35_09615).
Hexadecanoyl-[acp] => 3-Oxostearoyl-[acp]. Hexadecanoyl-[acp] + Malonyl-[acyl-carrier protein] <=> 3-Oxostearoyl-[acp] + Acyl-carrier protein + CO2 (R07762, EC 2.3.1.179, 2.3.1.41). Catalysed by 3-oxoacyl-[acyl-carrier-protein] synthase I: fabB; 3-oxoacyl-[acyl-carrier-protein] synthase II: fabF.
3-Oxostearoyl-[acp] => (3R)-3-Hydroxyoctadecanoyl-[acyl-carrier protein]. 3-Oxostearoyl-[acp] + NADPH + H+ <=> (3R)-3-Hydroxyoctadecanoyl-[acyl-carrier protein] + NADP+ (R07763, EC 1.1.1.100). Catalysed by 3-oxoacyl-[acyl-carrier protein] reductase: fabG, H3N35_16595, H3N35_18140, H3N35_19945.
(3R)-3-Hydroxyoctadecanoyl-[acyl-carrier protein] => (2E)-Octadecenoyl-[acp]. (3R)-3-Hydroxyoctadecanoyl-[acyl-carrier protein] <=> (2E)-Octadecenoyl-[acp] + H2O (R07764, EC 2.3.1.-, 4.2.1.-). Catalysed by 3-hydroxyacyl-[acyl-carrier-protein] dehydratase: fabZ.
Links Stearoyl-CoA and Oleoyl-CoA. Stearoyl-CoA + 2 Ferrocytochrome b5 + Oxygen + 2 H+ <=> Oleoyl-CoA + 2 Ferricytochrome b5 + 2 H2O (R02222, EC 1.14.19.1). Catalysed by stearoyl-CoA desaturase (Delta-9 desaturase): H3N35_25640.

Name of this pathway: Fatty acid metabolism - Thalassomonas haliotis
KEGG pathway that01212
Class: Pathway map

## Modules complete in this genome
beta-Oxidation, acyl-CoA synthesis (M00086)
Fatty acid biosynthesis, initiation (M00082)
Fatty acid biosynthesis, elongation (M00083)
beta-Oxidation (M00087)

## Related pathways
Citrate cycle (TCA cycle)
